Gut microbiome atlas model msp_0324: Folate biosynthesis
Organism: Alistipes sp. cv1 (metagenomic species pangenome msp_0324)
12 reactions.
The model file names no subsystems; reactions are grouped by the subsystem or pathway that their identifiers have in BiGG, VMH, KEGG or MetaCyc, so a group may be only a fragment of its pathway.

- H2O + GTP -> Formamidopyrimidine nucleoside triphosphate in the cytosol. GTP 7,8-8,9-dihydrolase (EC 3.5.4.16), no gene assigned.
- H2O + Formamidopyrimidine nucleoside triphosphate <-> Formate + H+ + 2,5-Diaminopyrimidine nucleoside triphosphate in the cytosol. Formamidopyrimidine nucleoside triphosphate 7,8-8,9-dihydrolase (EC 3.5.4.16), no gene assigned.
- 2,5-Diaminopyrimidine nucleoside triphosphate <-> 2,5-Diamino-6-(5'-triphosphoryl-3',4'-trihydroxy-2'-oxopentyl)- amino-4-oxopyrimidine in the cytosol. GTP 7,8-8,9-dihydrolase (EC 3.5.4.16, 6.-.-.-), no gene assigned.
- 2,5-Diamino-6-(5'-triphosphoryl-3',4'-trihydroxy-2'-oxopentyl)- amino-4-oxopyrimidine -> H2O + 7,8-Dihydroneopterin 3'-triphosphate in the cytosol. 2-Amino-4-hydroxy-6-(erythro-1,2,3-trihydroxypropyl) (EC 3.5.4.16), no gene assigned.
- 7,8-Dihydroneopterin 3'-triphosphate <-> H+ + Triphosphate + 6-Pyruvoyltetrahydropterin in the cytosol. 2-Amino-4-hydroxy-6-(erythro-1,2,3-trihydroxypropyl) (EC 4.2.3.12), no gene assigned.
- 3 H2O + 7,8-Dihydroneopterin 3'-triphosphate -> 3 Phosphate + 3 H+ + Dihydroneopterin in the cytosol. 2-Amino-4-hydroxy-6-(erythro-1,2,3-trihydroxypropyl) (EC 3.1.3.1), no gene assigned.
- Dihydroneopterin <-> Glycolaldehyde + 6-hydroxymethyl dihydropterin in the cytosol. 2-Amino-4-hydroxy-6-(D-erythro-1,2,3-trihydroxypropyl)-7,8- (EC 4.1.2.25), no gene assigned.
- ABEE + 6-hydroxymethyl dihydropterin -> H2O + Dihydropteroate in the cytosol. 2-Amino-4-hydroxy-6-hydroxymethyl-7,8-dihydropteridine:4- (EC 2.5.1.15), no gene assigned.
- ATP + L-Glutamate + Dihydropteroate -> ADP + Phosphate + H+ + Dihydrofolate in the cytosol. 7,8-dihydropteroate:L-glutamate ligase (ADP-forming) (EC 6.3.2.12, 6.3.2.17), no gene assigned.
- ATP + 6-hydroxymethyl dihydropterin -> AMP + 2-Amino-4-hydroxy-6-hydroxymethyl-7-8-dihydropteridinediphosphate in the cytosol. ATP:2-amino-4-hydroxy-6-hydroxymethyl-7,8-dihydropteridine (EC 2.7.6.3), no gene assigned.
- ABEE + 2-Amino-4-hydroxy-6-hydroxymethyl-7-8-dihydropteridinediphosphate -> PPi + Dihydropteroate in the cytosol. 2-Amino-4-hydroxy-6-hydroxymethyl-7,8-dihydropteridine- (EC 2.5.1.15), no gene assigned.
- ATP + L-Glutamate + Tetrahydrofolate -> ADP + Phosphate + H+ + THF-L-glutamate in the cytosol. Tetrahydrofolate:L-glutamate gamma-ligase (ADP-forming) (EC 6.3.2.17), no gene assigned.